Vitamin B6 metabolism in Escherichia coli (strain 'clone D i14')
Subsystem of Path2Models BMID000000142665, a genome-scale metabolic model of Escherichia coli (strain 'clone D i14'). It holds 17 reactions and 10 genes.
The model assigns no subsystems; reactions are grouped by the KEGG pathway of their KEGG reaction, so a group may be only a fragment of its pathway. Arrows are two-way because the pipeline did not curate directions.

- H2O + pyridoxamine 5'-phosphate(1-) + dioxygen <=> NH4(+) + pyridoxal 5'-phosphate + hydrogen peroxide in the intracellular. Pyridoxamine-5'-phosphate:oxygen oxidoreductase (deaminating) (EC 1.4.3.5), encoded by i14_1852.
- H2O + dioxygen + pyridoxaminium(1+) <=> NH4(+) + hydrogen peroxide + pyridoxal in the intracellular. Pyridoxamine:oxygen oxidoreductase (deaminating) (EC 1.4.3.5), encoded by i14_1852.
- H(+) + pyridoxal 5'-phosphate + ADP <=> ATP + pyridoxal in the intracellular. ATP:pyridoxal 5'-phosphotransferase (EC 2.7.1.35), encoded by i14_1850 or i14_2751.
- dioxygen + pyridoxine <=> hydrogen peroxide + pyridoxal in the intracellular. Pyridoxine:oxygen oxidoreductase (deaminating) (EC 1.1.3.12, 1.4.3.5), encoded by i14_1852.
- H(+) + pyridoxal + NADPH <=> pyridoxine + NADP(+) in the intracellular. Pyridoxine:NADP+ 4-oxidoreductase (EC 1.1.1.65), encoded by i14_1852.
- H(+) + pyridoxine 5'-phosphate(2-) + ADP <=> ATP + pyridoxine in the intracellular. ATP:pyridoxine 5'-phosphotransferase (EC 2.7.1.-, 2.7.1.35), encoded by i14_1850 or i14_2751.
- H2O + pyridoxine 5'-phosphate(2-) <=> pyridoxine + phosphate in the intracellular. pyridoxine-5'-phosphate phosphohydrolase (EC 3.1.3.74), encoded by i14_1850 or i14_2751.
- pyridoxal + phosphate <=> pyridoxal 5'-phosphate + H2O in the intracellular. pyridoxal-5'-phosphate phosphohydrolase (EC 3.1.3.74), encoded by i14_1850 or i14_2751.
- dioxygen + pyridoxine 5'-phosphate(2-) <=> pyridoxal 5'-phosphate + hydrogen peroxide in the intracellular. Pyridoxine 5-phosphate:oxygen oxidoreductase (EC 1.4.3.5), encoded by i14_1852.
- H(+) + pyridoxamine 5'-phosphate(1-) + ADP <=> ATP + pyridoxaminium(1+) in the intracellular. ATP:pyridoxal 5'-phosphotransferase (EC 2.7.1.35), encoded by i14_1850 or i14_2751.
- H2O + pyridoxamine 5'-phosphate(1-) <=> pyridoxaminium(1+) + phosphate in the intracellular. pyridoxamine-5'-phosphate phosphohydrolase (EC 3.1.3.74), encoded by i14_1850 or i14_2751.
- H(+) + 2 H2O + pyridoxine 5'-phosphate(2-) + phosphate <=> 3-ammonio-2-oxopropyl phosphate(1-) + 1-deoxy-D-xylulose 5-phosphate(2-) in the intracellular. pyridoxine 5'-phosphate synthase (EC 2.6.99.2), encoded by i14_2883.
- H2O + 4-(phosphonooxy)-L-threonine <=> 4-hydroxy-L-threonine + phosphate in the intracellular. O-Phospho-4-hydroxy-L-threonine phospho-lyase (adding water) (EC 4.2.3.1), encoded by i14_0003.
- 2 H(+) + NADH(2-) + (2S)-2-amino-3-oxo-4-(phosphonatooxy)butanoate <=> 4-(phosphonooxy)-L-threonine + NAD(+) in the intracellular. NAD-dependent threonine 4-phosphate dehydrogenase (EC 1.1.1.262), encoded by i14_0056 or i14_0734.
- H(+) + NADH(2-) + (R)-3-hydroxy-2-oxo-4-(phosphonatoooxy)butanoate <=> 4-O-phosphonato-D-erythronate(3-) + NAD(+) in the intracellular. 4-phospho-D-erythronate:NAD+ 2-oxidoreductase (EC 1.1.1.290), encoded by i14_2663.
- H2O + D-erythrose 4-phosphate(2-) + NAD(+) <=> 2 H(+) + NADH(2-) + 4-O-phosphonato-D-erythronate(3-) in the intracellular. D-erythrose 4-phosphate:NAD+ oxidoreductase (EC 1.2.1.72), encoded by i14_3226.
- 2-oxoglutarate + 4-(phosphonooxy)-L-threonine <=> (R)-3-hydroxy-2-oxo-4-(phosphonatoooxy)butanoate + L-glutamate in the intracellular. O-Phospho-4-hydroxy-L-threonine:2-oxoglutarate aminotransferase (EC 2.6.1.52), encoded by i14_0957.

Genes: i14_1852, i14_1850, i14_2751, i14_0003, i14_0056, i14_0734, i14_0957, i14_2663, i14_3226, i14_2883